One subsystem of Path2Models BMID000000141225, a genome-scale metabolic model of Streptococcus pyogenes serotype M3 (strain SSI-1): 32 reactions and 37 genes.
The model assigns no subsystems; reactions are grouped by the KEGG pathway of their KEGG reaction, so a group may be only a fragment of its pathway. Arrows are two-way because the pipeline did not curate directions.

1. Acetyl-CoA:acetyl-CoA C-acetyltransferase, EC 2.3.1.16, 2.3.1.9
   CoA + acetoacetyl-CoA(4-) ⇌ 2 acetyl-CoA(4-)  (intracellular)
   Genes: SPs0110 or SPs0484
   KEGG R00238

2. acetyl-CoA:enzyme N6-(dihydrolipoyl)lysine S-acetyltransferase, EC 2.3.1.12
   dihydrolipoylprotein + acetyl-CoA(4-) ⇌ CoA + [Dihydrolipoyllysine-residue acetyltransferase] S-acetyldihydrolipoyllysine  (intracellular)
   Genes: SPs1190 or SPs1189 or SPs1191 or SPs1192
   KEGG R02569

3. R03270, EC 1.2.4.1
   H(+) + [Dihydrolipoyllysine-residue acetyltransferase] S-acetyldihydrolipoyllysine + Thiamine diphosphate ⇌ 2-Hydroxyethyl-ThPP + Enzyme N6-(lipoyl)lysine  (intracellular)
   Genes: SPs1191 or SPs1192 or SPs1189 or SPs1190
   KEGG R03270

4. pyruvate:thiamin diphosphate acetaldehydetransferase (decarboxylating), EC 1.2.4.1, 2.2.1.6, 4.1.1.1
   H(+) + H(+) + pyruvate + Thiamine diphosphate ⇌ CO(2) + 2-Hydroxyethyl-ThPP  (intracellular)
   Genes: SPs1191 or SPs1192 or SPs1189 or SPs1190
   KEGG R00014

5. phosphate:oxaloacetate carboxy-lyase (adding phosphate;phosphoenolpyruvate-forming), EC 4.1.1.31
   H(+) + oxaloacetate + phosphate ⇌ CO(2) + H2O + phosphoenolpyruvate  (intracellular)
   Genes: SPs1425
   KEGG R00345

6. oxaloacetate carboxy-lyase (pyruvate-forming), EC 1.1.1.38, 1.1.1.40, 4.1.1.-, 4.1.1.3
   H(+) + oxaloacetate ⇌ CO(2) + pyruvate  (intracellular)
   Genes: SPs1023 or SPs1036 or MetaCyc_GHDO_1079_MONOMER or MetaCyc_GHDO_1092_MONOMER
   KEGG R00217, R00219

7. (S)-malate:NAD+ oxidoreductase (decarboxylating), EC 1.1.1.38, 1.1.1.39, 1.1.1.40, 4.1.1.3
   NAD(+) + (S)-malate ⇌ NADH(2-) + CO(2) + pyruvate  (intracellular)
   Genes: SPs0971
   KEGG R00214

8. (S)-Malate:NADP+ oxidoreductase(oxaloacetate-decarboxylating), EC 1.1.1.38, 1.1.1.39, 1.1.1.40, 4.1.1.3
   CO(2) + pyruvate + NADPH ⇌ NADP(+) + (S)-malate  (intracellular)
   Genes: SPs0971
   KEGG R00216

9. (S)-Lactate:oxaloacetate oxidoreductase, EC 1.1.99.7
   pyruvate + (S)-malate ⇌ (S)-lactate + oxaloacetate  (intracellular)
   Genes: SPs1008
   KEGG R01447

10. (S)-Lactate:NAD+ oxidoreductase, EC 1.1.1.27
   H(+) + NADH(2-) + pyruvate ⇌ (S)-lactate + NAD(+)  (intracellular)
   Genes: SPs1008 or MetaCyc_GHDO_1064_MONOMER
   KEGG R00703

11. (S)-Lactate:ferricytochrome-c 2-oxidoreductase, EC 1.1.2.3
   2 H(+) + pyruvate + 2 ferrocytochrome c ⇌ (S)-lactate + 2 ferricytochrome c  (intracellular)
   Genes: SPs1008
   KEGG R00196

12. enzyme N6-(dihydrolipoyl)lysine:NAD+ oxidoreductase, EC 1.8.1.4
   H(+) + NADH(2-) + Enzyme N6-(lipoyl)lysine ⇌ dihydrolipoylprotein + NAD(+)  (intracellular)
   Genes: SPs1189 or SPs1190 or SPs1191 or SPs1192
   KEGG R07618

13. acetaldehyde:NAD+ oxidoreductase (CoA-acetylating), EC 1.2.1.10
   H(+) + NADH(2-) + acetyl-CoA(4-) ⇌ CoA + acetaldehyde + NAD(+)  (intracellular)
   Genes: SPs0037 or MetaCyc_GHDO_58_MONOMER
   KEGG R00228

14. (S)-malate:NAD+ oxidoreductase, EC 1.1.1.299, 1.1.1.37, 1.1.1.38
   H(+) + NADH(2-) + oxaloacetate ⇌ NAD(+) + (S)-malate  (intracellular)
   Genes: MetaCyc_GHDO_1064_MONOMER
   KEGG R00342

15. (S)-malate hydro-lyase (fumarate-forming), EC 4.2.1.2
   H2O + fumarate(2-) ⇌ (S)-malate  (intracellular)
   Genes: MetaCyc_GHDO_52_MONOMER
   KEGG R01082

16. (R)-Lactate:NAD+ oxidoreductase, EC 1.1.1.28
   H(+) + NADH(2-) + pyruvate ⇌ (R)-lactate + NAD(+)  (intracellular)
   KEGG R00704

17. (R)-S-Lactoylglutathione hydrolase, EC 3.1.2.6
   H(+) + (R)-lactate + glutathione ⇌ (R)-S-lactoylglutathionate(1-) + H2O  (intracellular)
   KEGG R01736

18. (R)-S-Lactoylglutathione methylglyoxal-lyase (isomerizing), EC 4.4.1.5
   methylglyoxal + glutathione ⇌ (R)-S-lactoylglutathionate(1-)  (intracellular)
   Genes: SPs1494 or MetaCyc_GHDO_1554_MONOMER
   KEGG R02530

19. ATP:oxaloacetate carboxy-lyase (transphosphorylating;phosphoenolpyruvate-forming), EC 4.1.1.49
   CO(2) + ADP + phosphoenolpyruvate ⇌ ATP + oxaloacetate  (intracellular)
   Genes: SPs1425
   KEGG R00341

20. GTP:oxaloacetate carboxy-lyase (adding GTP;phosphoenolpyruvate-forming), EC 4.1.1.32
   H(+) + oxaloacetate + GTP ⇌ CO(2) + GDP(2-) + phosphoenolpyruvate  (intracellular)
   Genes: SPs1425
   KEGG R00431

21. pyruvate:ferredoxin 2-oxidoreductase (CoA-acetylating), EC 1.2.7.-, 1.2.7.1
   H(+) + CO(2) + reduced ferredoxin + acetyl-CoA(4-) ⇌ CoA + oxidized ferredoxin + pyruvate  (intracellular)
   Genes: SPs0271 or SPs1189 or SPs1190 or SPs1191 or SPs1192 or SPs1747
   KEGG R01196

22. ATP:pyruvate 2-O-phosphotransferase, EC 2.7.1.40
   pyruvate + ATP ⇌ H(+) + ADP + phosphoenolpyruvate  (intracellular)
   Genes: SPs1111 or SPs1269 or MetaCyc_GHDO_1167_MONOMER
   KEGG R00200

23. NTP:pyruvate O2-phosphotransferase, EC 2.7.1.40
   pyruvate + ribonucleoside triphosphate ⇌ ribonucleoside diphosphate + phosphoenolpyruvate  (intracellular)
   Genes: SPs1111
   KEGG R02320

24. ITP:oxaloacetate carboxy-lyase (adding ITP; phosphoenolpyruvate-forming), EC 4.1.1.32, 4.1.1.49
   H(+) + CO(2) + phosphoenolpyruvate + IDP ⇌ ITP(3-) + oxaloacetate  (intracellular)
   Genes: SPs1425
   KEGG R00726

25. Pyruvate:carbon-dioxide ligase (ADP-forming), EC 6.4.1.1
   pyruvate + ATP + bicarbonate ⇌ H(+) + oxaloacetate + ADP + phosphate  (intracellular)
   Genes: SPs1023 or SPs1036 or MetaCyc_GHDO_391_MONOMER
   KEGG R00344

26. ATP:pyruvate,water phosphotransferase, EC 2.7.9.2
   H2O + pyruvate + ATP ⇌ 2 H(+) + AMP + phosphoenolpyruvate + phosphate  (intracellular)
   Genes: SPs1111
   KEGG R00199

27. Acetyl-CoA:formate C-acetyltransferase, EC 1.97.1.4, 2.3.1.54
   CoA + pyruvate ⇌ acetyl-CoA(4-) + formate  (intracellular)
   Genes: SPs0271 or SPs1747 or SPs1189 or SPs1190 or SPs1191 or SPs1192 or MetaCyc_GHDO_315_MONOMER or MetaCyc_GHDO_1813_MONOMER
   KEGG R00212

28. acetyl-CoA:phosphate acetyltransferase, EC 2.3.1.8
   CoA + acetyl phosphate(2-) ⇌ acetyl-CoA(4-) + phosphate  (intracellular)
   Genes: SPs0988 or MetaCyc_GHDO_1044_MONOMER
   KEGG R00230

29. Acetyl-CoA:carbon-dioxide ligase (ADP-forming), EC 6.4.1.2
   H(+) + malonyl-CoA(5-) + ADP + phosphate ⇌ acetyl-CoA(4-) + ATP + bicarbonate  (intracellular)
   Genes: SPs0345 or SPs0347 or SPs0348 or SPs0349
   KEGG R00742

30. ATP:acetate phosphotransferase, EC 2.7.2.1, 2.7.2.15
   acetyl phosphate(2-) + ADP ⇌ acetate + ATP  (intracellular)
   Genes: SPs0087 or MetaCyc_GHDO_124_MONOMER or MetaCyc_GHDO_635_MONOMER
   KEGG R00315

31. Acetyl phosphate phosphohydrolase, EC 3.6.1.7
   H2O + acetyl phosphate(2-) ⇌ H(+) + acetate + phosphate  (intracellular)
   Genes: SPs1602
   KEGG R00317

32. diphosphate:acetate phosphotransferase, EC 2.7.2.12
   acetyl phosphate(2-) + phosphate ⇌ diphosphate(3-) + acetate  (intracellular)
   Genes: SPs0087
   KEGG R00320

Subsystem: Pyruvate metabolism